A KEGG organism pathway
Organism: Methylibium petroleiphilum (Prokaryotes > Bacteria > Betaproteobacteria > Methylibium) (part 2 of 2)
Projected from a reference pathway through KEGG orthologs, so not all of it need apply to this organism.

## Reaction sequence 15 (genes listed for only part of it)
(9) Cobalt-precorrin 6 => Cobalt-dihydro-precorrin 6. Reaction R05812. No gene is listed for this step.
(10) Cobalt-dihydro-precorrin 6 => Cobalt-precorrin 7. Cobalt-dihydro-precorrin 6 + S-Adenosyl-L-methionine <=> Cobalt-precorrin 7 + S-Adenosyl-L-homocysteine + CO2 (R07774, EC 2.1.1.196). Catalysed by precorrin-6B C5,15-methyltransferase / cobalt-precorrin-6B C5,C15-methyltransferase: cobL (Mpe_B0442), cobL (Mpe_B0477).
(11) Cobalt-precorrin 7 => Cobalt-precorrin 8. Cobalt-precorrin 7 + S-Adenosyl-L-methionine <=> Cobalt-precorrin 8 + S-Adenosyl-L-homocysteine (R07775, EC 2.1.1.289). Catalysed by precorrin-6B C5,15-methyltransferase / cobalt-precorrin-6B C5,C15-methyltransferase: cobL.
(12) Cobalt-precorrin 8 <=> Cobyrinate (R05814, EC 5.4.99.60). Catalysed by precorrin-8X/cobalt-precorrin-8 methylmutase: cobH (Mpe_B0440), cobH (Mpe_B0475).
(13) Cobyrinate => Cob(II)yrinate a,c diamide. Cobyrinate + 2 L-Glutamine + 2 ATP + 2 H2O <=> Cob(II)yrinate a,c diamide + 2 L-Glutamate + 2 ADP + 2 Orthophosphate (R05815, EC 6.3.5.11). Catalysed by cobyrinic acid a,c-diamide synthase: cobB (Mpe_B0437), cobB (Mpe_B0472), cobB (Mpe_B0510).

## Reaction sequence 16 (genes listed for only part of it)
(1) Malonyl-[acyl-carrier protein] => Malonyl-[acp] methyl ester. S-Adenosyl-L-methionine + Malonyl-[acyl-carrier protein] <=> S-Adenosyl-L-homocysteine + Malonyl-[acp] methyl ester (R09543, EC 2.1.1.197). Catalysed by malonyl-CoA O-methyltransferase: Mpe_A3183.
(2) Malonyl-[acp] methyl ester => 3-Ketoglutaryl-[acp] methyl ester. Malonyl-[acp] methyl ester + Malonyl-[acyl-carrier protein] <=> 3-Ketoglutaryl-[acp] methyl ester + CO2 + Acyl-carrier protein (R10115, EC 2.3.1.179, 2.3.1.41). Catalysed by 3-oxoacyl-[acyl-carrier-protein] synthase I: Mpe_A1324; 3-oxoacyl-[acyl-carrier-protein] synthase II: Mpe_A0640.
(3) 3-Ketoglutaryl-[acp] methyl ester => 3-Hydroxyglutaryl-[acp] methyl ester. 3-Ketoglutaryl-[acp] methyl ester + NADPH + H+ <=> 3-Hydroxyglutaryl-[acp] methyl ester + NADP+ (R10116, EC 1.1.1.100). Catalysed by 3-oxoacyl-[acyl-carrier protein] reductase: Mpe_A0638, Mpe_A1327, Mpe_A2921, Mpe_A3053.
(4) 3-Hydroxyglutaryl-[acp] methyl ester => Enoylglutaryl-[acp] methyl ester. 3-Hydroxyglutaryl-[acp] methyl ester <=> Enoylglutaryl-[acp] methyl ester + H2O (R10117, EC 4.2.1.59). Catalysed by 3-hydroxyacyl-[acyl-carrier-protein] dehydratase: Mpe_A1319.
(5) Enoylglutaryl-[acp] methyl ester => Glutaryl-[acp] methyl ester. Enoylglutaryl-[acp] methyl ester + NADPH + H+ <=> Glutaryl-[acp] methyl ester + NADP+ (R10118, EC 1.3.1.10). Catalysed by enoyl-[acyl-carrier protein] reductase I: Mpe_A1924.
(6) Glutaryl-[acp] methyl ester => 3-Ketopimeloyl-[acp] methyl ester. Glutaryl-[acp] methyl ester + Malonyl-[acyl-carrier protein] <=> 3-Ketopimeloyl-[acp] methyl ester + CO2 + Acyl-carrier protein (R10119, EC 2.3.1.179, 2.3.1.41). Catalysed by 3-oxoacyl-[acyl-carrier-protein] synthase I: Mpe_A1324; 3-oxoacyl-[acyl-carrier-protein] synthase II: Mpe_A0640.
(7) 3-Ketopimeloyl-[acp] methyl ester => 3-Hydroxypimeloyl-[acp] methyl ester. 3-Ketopimeloyl-[acp] methyl ester + NADPH + H+ <=> 3-Hydroxypimeloyl-[acp] methyl ester + NADP+ (R10120, EC 1.1.1.100). Catalysed by 3-oxoacyl-[acyl-carrier protein] reductase: Mpe_A0638, Mpe_A1327, Mpe_A2921, Mpe_A3053.
(8) 3-Hydroxypimeloyl-[acp] methyl ester => Enoylpimeloyl-[acp] methyl ester. 3-Hydroxypimeloyl-[acp] methyl ester <=> Enoylpimeloyl-[acp] methyl ester + H2O (R10121, EC 4.2.1.59). Catalysed by 3-hydroxyacyl-[acyl-carrier-protein] dehydratase: Mpe_A1319.
(9) Enoylpimeloyl-[acp] methyl ester => Pimeloyl-[acyl-carrier protein] methyl ester. Enoylpimeloyl-[acp] methyl ester + NADPH + H+ <=> Pimeloyl-[acyl-carrier protein] methyl ester + NADP+ (R10122, EC 1.3.1.10). Catalysed by enoyl-[acyl-carrier protein] reductase I: Mpe_A1924.
(10) Pimeloyl-[acyl-carrier protein] methyl ester => Pimeloyl-[acyl-carrier protein]. Reaction R09725. No gene is listed for this step.

## Reaction sequence 17 (genes listed for only part of it)
(1) Chorismate <=> 4-Hydroxybenzoate. 4-Hydroxybenzoate + Pyruvate <=> Chorismate (R01302, EC 4.1.3.40). Catalysed by chorismate lyase / 3-hydroxybenzoate synthase: Mpe_A1331.
(2) 4-Hydroxybenzoate + all-trans-Polyprenyl diphosphate => 4-Hydroxy-3-polyprenylbenzoate. all-trans-Polyprenyl diphosphate + 4-Hydroxybenzoate <=> 4-Hydroxy-3-polyprenylbenzoate + Diphosphate (R05000, EC 2.5.1.39). Catalysed by 4-hydroxybenzoate polyprenyltransferase: Mpe_A3743.
(3) 4-Hydroxy-3-polyprenylbenzoate => 2-Polyprenylphenol. 2-Polyprenylphenol + CO2 <=> 4-Hydroxy-3-polyprenylbenzoate (R04985, EC 4.1.1.98). Catalysed by 4-hydroxy-3-polyprenylbenzoate decarboxylase: Mpe_A2936; flavin prenyltransferase: Mpe_A0519.
(4) 2-Polyprenylphenol => 2-Polyprenyl-6-hydroxyphenol. Reaction R08768. No gene is listed for this step.
(5) 2-Polyprenyl-6-hydroxyphenol => 2-Polyprenyl-6-methoxyphenol. 2-Polyprenyl-6-hydroxyphenol + S-Adenosyl-L-methionine <=> 2-Polyprenyl-6-methoxyphenol + S-Adenosyl-L-homocysteine (R08769, EC 2.1.1.222). Catalysed by 2-polyprenyl-6-hydroxyphenyl methylase / 3-demethylubiquinone-9 3-methyltransferase: Mpe_A2236.
(6) 2-Polyprenyl-6-methoxyphenol => 2-Methoxy-6-all-trans-polyprenyl-1,4-benzoquinol. 2-Polyprenyl-6-methoxyphenol + Oxygen <=> 2-Methoxy-6-all-trans-polyprenyl-1,4-benzoquinol + H2O (R12658, EC 1.14.13.-). Catalysed by 2-octaprenyl-6-methoxyphenol hydroxylase: Mpe_A0245.
(7) 2-Methoxy-6-all-trans-polyprenyl-1,4-benzoquinol => 5-Methoxy-2-methyl-3-(all-trans-polyprenyl)benzene-1,4-diol. S-Adenosyl-L-methionine + 2-Methoxy-6-all-trans-polyprenyl-1,4-benzoquinol <=> S-Adenosyl-L-homocysteine + 5-Methoxy-2-methyl-3-(all-trans-polyprenyl)benzene-1,4-diol (R09737, EC 2.1.1.201). Catalysed by demethylmenaquinone methyltransferase / 2-methoxy-6-polyprenyl-1,4-benzoquinol methylase: Mpe_A1333, Mpe_A2735.
(8) 5-Methoxy-2-methyl-3-(all-trans-polyprenyl)benzene-1,4-diol => 3-Demethylubiquinol. 5-Methoxy-2-methyl-3-(all-trans-polyprenyl)benzene-1,4-diol + Reduced acceptor + Oxygen <=> 3-Demethylubiquinol + Acceptor + H2O (R12067, EC 1.14.99.60). Catalysed by 3-demethoxyubiquinol 3-hydroxylase: Mpe_A3123.
(9) 3-Demethylubiquinol => Ubiquinol. S-Adenosyl-L-methionine + 3-Demethylubiquinol <=> S-Adenosyl-L-homocysteine + Ubiquinol (R12657, EC 2.1.1.64). Catalysed by 2-polyprenyl-6-hydroxyphenyl methylase / 3-demethylubiquinone-9 3-methyltransferase: Mpe_A2236.

## Reaction sequence 18 (genes listed for only part of it)
(1) Uroporphyrinogen III => Precorrin 2. Reaction R03194 (Mpe_A1498, Mpe_A2321, cysG, Mpe_A3000), as in step 1 of reaction sequence 15.
(2) Precorrin 2 => Precorrin 3A. S-Adenosyl-L-methionine + Precorrin 2 <=> S-Adenosyl-L-homocysteine + Precorrin 3A + H+ (R03948, EC 2.1.1.130). Catalysed by precorrin-2/cobalt-factor-2 C20-methyltransferase: cobF.
(3) Precorrin 3A => Precorrin 3B. Reaction R05217. No gene is listed for this step.
(4) Precorrin 3B => Precorrin 4. S-Adenosyl-L-methionine + Precorrin 3B <=> S-Adenosyl-L-homocysteine + Precorrin 4 (R05180, EC 2.1.1.131). Catalysed by precorrin-3B C17-methyltransferase / cobalt-factor III methyltransferase: cobJ.
(5) Precorrin 4 => Precorrin 5. S-Adenosyl-L-methionine + Precorrin 4 <=> S-Adenosyl-L-homocysteine + Precorrin 5 (R05181, EC 2.1.1.133). Catalysed by precorrin-4/cobalt-precorrin-4 C11-methyltransferase: cobM.
(6) Precorrin 5 => Precorrin 6X. Reaction R05219. No gene is listed for this step.
(7) Precorrin 6X => Precorrin 6Y. Reaction R05150. No gene is listed for this step.
(8) Precorrin 6Y => Precorrin 8X. 2 S-Adenosyl-L-methionine + Precorrin 6Y <=> 2 S-Adenosyl-L-homocysteine + Precorrin 8X + CO2 (R05149, EC 2.1.1.132). Catalysed by precorrin-6B C5,15-methyltransferase / cobalt-precorrin-6B C5,C15-methyltransferase: cobL.
(9) Precorrin 8X <=> Hydrogenobyrinate (R05177, EC 5.4.99.61). Catalysed by precorrin-8X/cobalt-precorrin-8 methylmutase: cobH.
(10) Hydrogenobyrinate => Hydrogenobyrinate a,c diamide. Hydrogenobyrinate + 2 L-Glutamine + 2 ATP + 2 H2O <=> Hydrogenobyrinate a,c diamide + 2 Orthophosphate + 2 L-Glutamate + 2 ADP (R05224, EC 6.3.5.9). Catalysed by cobyrinic acid a,c-diamide synthase: cobB.
(11) Hydrogenobyrinate a,c diamide => Cob(II)yrinate a,c diamide. Hydrogenobyrinate a,c diamide + Cobalt ion + ATP + H2O <=> Cob(II)yrinate a,c diamide + Orthophosphate + ADP + H+ (R05227, EC 6.6.1.2). Catalysed by cobaltochelatase CobS: Mpe_B0394; cobaltochelatase CobT: Mpe_B0391.

## Reaction sequence 19
(1) L-Glutamine => Carbamoyl phosphate. 2 ATP + L-Glutamine + HCO3- + H2O <=> 2 ADP + Orthophosphate + L-Glutamate + Carbamoyl phosphate (R00575, EC 6.3.5.5). Catalysed by carbamoyl-phosphate synthase large subunit: Mpe_A1262; carbamoyl-phosphate synthase small subunit: Mpe_A1261.
(2) Carbamoyl phosphate => N-Carbamoyl-L-aspartate. Carbamoyl phosphate + L-Aspartate <=> Orthophosphate + N-Carbamoyl-L-aspartate (R01397, EC 2.1.3.2). Catalysed by aspartate carbamoyltransferase catalytic subunit: Mpe_A0708.
(3) N-Carbamoyl-L-aspartate => (S)-Dihydroorotate. (S)-Dihydroorotate + H2O <=> N-Carbamoyl-L-aspartate (R01993, EC 3.5.2.3). Catalysed by dihydroorotase: Mpe_A0448, Mpe_A0709.
(4) (S)-Dihydroorotate => Orotate. (S)-Dihydroorotate + Quinone <=> Orotate + Hydroquinone (R01868, EC 1.3.5.2). Catalysed by dihydroorotate dehydrogenase: Mpe_A2138.
(5) Orotate + 5-Phospho-alpha-D-ribose 1-diphosphate => Orotidine 5'-phosphate. Orotidine 5'-phosphate + Diphosphate <=> Orotate + 5-Phospho-alpha-D-ribose 1-diphosphate (R01870, EC 2.4.2.10). Catalysed by orotate phosphoribosyltransferase: Mpe_A0088.
(6) Orotidine 5'-phosphate => UMP. Orotidine 5'-phosphate <=> UMP + CO2 (R00965, EC 4.1.1.23). Catalysed by orotidine-5'-phosphate decarboxylase: Mpe_A3625.

## Reaction sequence 20 (genes listed for only part of it)
(1) Sulfur-carrier protein => Adenylyl-[sulfur-carrier protein]. Reaction R07459. No gene is listed for this step.
(2) Adenylyl-[sulfur-carrier protein] => Thiocarboxy-[sulfur-carrier protein]. Reaction R07461. No gene is listed for this step.
(3) New starting compound: Glycine => Iminoglycine. Glycine + Oxygen <=> Iminoglycine + Hydrogen peroxide (R07463, EC 1.4.3.19). Catalysed by glycine oxidase: Mpe_A1609.
(4) 1-Deoxy-D-xylulose 5-phosphate + Iminoglycine + Thiocarboxy-[sulfur-carrier protein] => 2-[(2R,5Z)-2-Carboxy-4-methylthiazol-5(2H)-ylidene]ethyl phosphate. 1-Deoxy-D-xylulose 5-phosphate + Iminoglycine + Thiocarboxy-[sulfur-carrier protein] <=> 2-[(2R,5Z)-2-Carboxy-4-methylthiazol-5(2H)-ylidene]ethyl phosphate + Sulfur-carrier protein + 2 H2O (R10247, EC 2.8.1.10). Catalysed by thiazole synthase: Mpe_A1607.
(5) 2-[(2R,5Z)-2-Carboxy-4-methylthiazol-5(2H)-ylidene]ethyl phosphate => 2-(2-Carboxy-4-methylthiazol-5-yl)ethyl phosphate. Reaction R09977. No gene is listed for this step.
(6) New starting compound: Aminoimidazole ribotide => 4-Amino-2-methyl-5-(phosphooxymethyl)pyrimidine. Aminoimidazole ribotide + S-Adenosyl-L-methionine <=> 4-Amino-2-methyl-5-(phosphooxymethyl)pyrimidine + 5'-Deoxyadenosine + L-Methionine + Formate + CO (R03472, EC 4.1.99.17). Catalysed by phosphomethylpyrimidine synthase: Mpe_A1610.
(7) 4-Amino-2-methyl-5-(phosphooxymethyl)pyrimidine => 4-Amino-5-hydroxymethyl-2-methylpyrimidine diphosphate. ATP + 4-Amino-2-methyl-5-(phosphooxymethyl)pyrimidine <=> ADP + 4-Amino-5-hydroxymethyl-2-methylpyrimidine diphosphate (R04509, EC 2.7.4.7). Catalysed by hydroxymethylpyrimidine/phosphomethylpyrimidine kinase: Mpe_A3192; hydroxymethylpyrimidine kinase / phosphomethylpyrimidine kinase / thiamine-phosphate diphosphorylase: Mpe_A1606.
(8) 4-Amino-5-hydroxymethyl-2-methylpyrimidine diphosphate + 2-(2-Carboxy-4-methylthiazol-5-yl)ethyl phosphate => Thiamin monophosphate. 4-Amino-5-hydroxymethyl-2-methylpyrimidine diphosphate + 2-(2-Carboxy-4-methylthiazol-5-yl)ethyl phosphate <=> Thiamin monophosphate + Diphosphate + CO2 (R10712, EC 2.5.1.3). Catalysed by hydroxymethylpyrimidine kinase / phosphomethylpyrimidine kinase / thiamine-phosphate diphosphorylase: Mpe_A1606.
(9) Thiamin monophosphate => Thiamin diphosphate. ATP + Thiamin monophosphate <=> ADP + Thiamin diphosphate (R00617, EC 2.7.4.16). Catalysed by thiamine-monophosphate kinase: Mpe_A0210, Mpe_A1597.

## Reaction sequence 21 (genes listed for only part of it)
(1) D-Erythrose 4-phosphate <=> 4-Phospho-D-erythronate. Reaction R01825. No gene is listed for this step.
(2) 4-Phospho-D-erythronate <=> 2-Oxo-3-hydroxy-4-phosphobutanoate. Reaction R04210. No gene is listed for this step.
(3) 2-Oxo-3-hydroxy-4-phosphobutanoate <=> O-Phospho-4-hydroxy-L-threonine. O-Phospho-4-hydroxy-L-threonine + 2-Oxoglutarate <=> 2-Oxo-3-hydroxy-4-phosphobutanoate + L-Glutamate (R05085, EC 2.6.1.52). Catalysed by phosphoserine aminotransferase: Mpe_A2240.
(4) O-Phospho-4-hydroxy-L-threonine => 2-Amino-3-oxo-4-phosphonooxybutyrate. O-Phospho-4-hydroxy-L-threonine + NAD+ <=> 2-Amino-3-oxo-4-phosphonooxybutyrate + NADH + H+ (R05681, EC 1.1.1.262). Catalysed by 4-hydroxythreonine-4-phosphate dehydrogenase: Mpe_A0846.
(5) 2-Amino-3-oxo-4-phosphonooxybutyrate => 3-Amino-2-oxopropyl phosphate. 2-Amino-3-oxo-4-phosphonooxybutyrate <=> 3-Amino-2-oxopropyl phosphate + CO2 (R07406, EC 1.1.1.262). Catalysed by 4-hydroxythreonine-4-phosphate dehydrogenase: Mpe_A0846.
(6) 3-Amino-2-oxopropyl phosphate => Pyridoxine phosphate. 3-Amino-2-oxopropyl phosphate + 1-Deoxy-D-xylulose 5-phosphate <=> Pyridoxine phosphate + Orthophosphate + 2 H2O (R05838, EC 2.6.99.2). Catalysed by pyridoxine 5-phosphate synthase: Mpe_A0653.
(7) Pyridoxine phosphate => Pyridoxal phosphate. Pyridoxine phosphate + Oxygen <=> Hydrogen peroxide + Pyridoxal phosphate (R00278, EC 1.4.3.5). Catalysed by pyridoxamine 5'-phosphate oxidase: Mpe_A2931.

## Reaction sequence 22 (genes listed for only part of it)
(1) D-Glyceraldehyde 3-phosphate => (5-Formylfuran-3-yl)methyl phosphate. (5-Formylfuran-3-yl)methyl phosphate + Orthophosphate + 2 H2O <=> 2 D-Glyceraldehyde 3-phosphate (R10935, EC 4.2.3.153). Catalysed by (5-formylfuran-3-yl)methyl phosphate synthase: Mpe_A2618.
(2) (5-Formylfuran-3-yl)methyl phosphate => [5-(Aminomethyl)furan-3-yl]methyl phosphate. Reaction R11038. No gene is listed for this step.
(3) [5-(Aminomethyl)furan-3-yl]methyl phosphate => [5-(Aminomethyl)furan-3-yl]methyl diphosphate. [5-(Aminomethyl)furan-3-yl]methyl phosphate + ATP <=> [5-(Aminomethyl)furan-3-yl]methyl diphosphate + ADP (R11039, EC 2.7.4.31). Catalysed by 5-(aminomethyl)-3-furanmethanol phosphate kinase: Mpe_A2619.
(4) New starting compound: L-Tyrosine => Tyramine. Reaction R00736. No gene is listed for this step.
(5) Tyramine => gamma-Glutamyltyramine. ATP + Tyramine + L-Glutamate <=> ADP + Orthophosphate + gamma-Glutamyltyramine (R10902, EC 6.3.4.24). Catalysed by tyramine---L-glutamate ligase: Mpe_A2621.
(6) [5-(Aminomethyl)furan-3-yl]methyl diphosphate + gamma-Glutamyltyramine => (4-{4-[2-(gamma-L-Glutamylamino)ethyl]phenoxymethyl}furan-2-yl)methanamine. [5-(Aminomethyl)furan-3-yl]methyl diphosphate + gamma-Glutamyltyramine <=> (4-{4-[2-(gamma-L-Glutamylamino)ethyl]phenoxymethyl}furan-2-yl)methanamine + Diphosphate (R11040, EC 2.5.1.131). Catalysed by (4-(4-[2-(gamma-L-glutamylamino)ethyl]phenoxymethyl)furan-2-yl)methanamine synthase: Mpe_A2620.

## Further reactions
  Demethylmenaquinol => Menaquinol. Demethylmenaquinol + S-Adenosyl-L-methionine <=> Menaquinol + S-Adenosyl-L-homocysteine (R09736, EC 2.1.1.163). Catalysed by demethylmenaquinone methyltransferase / 2-methoxy-6-polyprenyl-1,4-benzoquinol methylase: Mpe_A1333, Mpe_A2735.
  Coproporphyrin III => Fe-coproporphyrin III. Fe-coproporphyrin III + 2 H+ <=> Coproporphyrin III + Fe2+ (R11329, EC 4.99.1.9). Catalysed by protoporphyrin/coproporphyrin ferrochelatase: Mpe_A2495.
  D-Glucose 1-phosphate => UDP-glucose. UTP + D-Glucose 1-phosphate <=> Diphosphate + UDP-glucose (R00289, EC 2.7.7.9). Catalysed by UTP--glucose-1-phosphate uridylyltransferase: Mpe_A1135.
  UDP-glucose => UDP-glucuronate. UDP-glucose + H2O + 2 NAD+ <=> UDP-glucuronate + 2 NADH + 2 H+ (R00286, EC 1.1.1.22). Catalysed by UDPglucose 6-dehydrogenase: Mpe_A0606.
  3-Aminopropanal => beta-Alanine. 3-Aminopropanal + NAD+ + H2O <=> beta-Alanine + NADH + H+ (R00904, EC 1.2.1.3). Catalysed by aldehyde dehydrogenase (NAD+): Mpe_A2577.
  8-Amino-7-(carboxyamino)nonanoate => Dethiobiotin. 8-Amino-7-(carboxyamino)nonanoate + ATP <=> Dethiobiotin + ADP + Orthophosphate (R12934, EC 6.3.3.3). Catalysed by dethiobiotin synthetase: Mpe_A0529.
  Chorismate => 4-Amino-4-deoxychorismate. Chorismate + L-Glutamine <=> 4-Amino-4-deoxychorismate + L-Glutamate (R01716, EC 2.6.1.85). Catalysed by para-aminobenzoate synthetase / 4-amino-4-deoxychorismate lyase: Mpe_A2628.
  4-Amino-4-deoxychorismate => 4-Aminobenzoate. 4-Amino-4-deoxychorismate <=> 4-Aminobenzoate + Pyruvate (R05553, EC 4.1.3.38). Catalysed by para-aminobenzoate synthetase / 4-amino-4-deoxychorismate lyase: Mpe_A2628.
  Phylloquinone => Phylloquinol. Phylloquinone + NADH + H+ <=> Phylloquinol + NAD+ (R03816, EC 1.6.5.2). Catalysed by NAD(P)H dehydrogenase (quinone): Mpe_A3318; NAD(P)H dehydrogenase (quinone): Mpe_A2684, Mpe_A2888.
  Heme => Heme O. Heme + H2O + trans,trans-Farnesyl diphosphate <=> Heme O + Diphosphate (R07411, EC 2.5.1.141). Catalysed by heme o synthase: Mpe_A3173.
  Heme O => Heme A. Heme O + H2O + 2 Acceptor <=> Heme A + 2 Reduced acceptor (R07412, EC 1.17.99.9). Catalysed by heme a synthase: Mpe_A3174.
  GTP => 7,8-Dihydroneopterin 3'-triphosphate. GTP + H2O <=> 7,8-Dihydroneopterin 3'-triphosphate + Formate (R00424, EC 3.5.4.16). Catalysed by GTP cyclohydrolase IA: Mpe_A1074; GTP cyclohydrolase IB: Mpe_A2630.
  7,8-Dihydroneopterin 3'-triphosphate => 6-Pyruvoyltetrahydropterin. 7,8-Dihydroneopterin 3'-triphosphate <=> 6-Pyruvoyltetrahydropterin + Triphosphate (R04286, EC 4.2.3.12). Catalysed by 6-pyruvoyltetrahydropterin/6-carboxytetrahydropterin synthase: Mpe_A0527.
  4-Methyl-5-(2-phosphooxyethyl)thiazole + 4-Amino-5-hydroxymethyl-2-methylpyrimidine diphosphate => Thiamin monophosphate. 4-Amino-5-hydroxymethyl-2-methylpyrimidine diphosphate + 4-Methyl-5-(2-phosphooxyethyl)thiazole <=> Diphosphate + Thiamin monophosphate (R03223, EC 2.5.1.3). Catalysed by hydroxymethylpyrimidine kinase / phosphomethylpyrimidine kinase / thiamine-phosphate diphosphorylase: Mpe_A1606.
  Menaquinone => Menaquinol. Menaquinone + H+ + NADH <=> Menaquinol + NAD+ (R02964, EC 1.6.5.2). Catalysed by NAD(P)H dehydrogenase (quinone): Mpe_A3318; NAD(P)H dehydrogenase (quinone): Mpe_A2684, Mpe_A2888.
  NAD+ => NADP+. ATP + NAD+ <=> ADP + NADP+ (R00104, EC 2.7.1.23). Catalysed by NAD+ kinase: Mpe_A3334.
  Dihydrofolate <=> Folate. Dihydrofolate + NAD+ <=> Folate + NADH + H+ (R02235, EC 1.5.1.3). Catalysed by dihydrofolate reductase: Mpe_A2052, Mpe_B0221.
  Folate => Tetrahydrofolate. Tetrahydrofolate + 2 NAD+ <=> Folate + 2 NADH + 2 H+ (R00937, EC 1.5.1.3). Catalysed by dihydrofolate reductase: Mpe_A2052, Mpe_B0221.
  Tetrahydrofolate <=> THF-L-glutamate. ATP + Tetrahydrofolate + L-Glutamate <=> ADP + Orthophosphate + THF-L-glutamate (R00942, EC 6.3.2.17). Catalysed by dihydrofolate synthase / folylpolyglutamate synthase: Mpe_A2154, Mpe_A3265.
  Folate => Tetrahydrofolate. Tetrahydrofolate + 2 NADP+ <=> Folate + 2 NADPH + 2 H+ (R00940, EC 1.5.1.3). Catalysed by dihydrofolate reductase: Mpe_A2052, Mpe_B0221.
  Dihydrofolate <=> Folate. Dihydrofolate + NADP+ <=> Folate + NADPH + H+ (R02236, EC 1.5.1.3). Catalysed by dihydrofolate reductase: Mpe_A2052, Mpe_B0221.
  4-Amino-5-hydroxymethyl-2-methylpyrimidine => 4-Amino-2-methyl-5-(phosphooxymethyl)pyrimidine. ATP + 4-Amino-5-hydroxymethyl-2-methylpyrimidine <=> ADP + 4-Amino-2-methyl-5-(phosphooxymethyl)pyrimidine (R03471, EC 2.7.1.49). Catalysed by hydroxymethylpyrimidine/phosphomethylpyrimidine kinase: Mpe_A3192; hydroxymethylpyrimidine kinase / phosphomethylpyrimidine kinase / thiamine-phosphate diphosphorylase: Mpe_A1606.
  Enzyme N6-(dihydrolipoyl)lysine <=> Enzyme N6-(lipoyl)lysine. Enzyme N6-(dihydrolipoyl)lysine + NAD+ <=> Enzyme N6-(lipoyl)lysine + NADH + H+ (R07618, EC 1.8.1.4). Catalysed by dihydrolipoyl dehydrogenase: Mpe_A2010, Mpe_A2126, Mpe_A2524.
  L-Methionine => S-Adenosyl-L-methionine. Orthophosphate + Diphosphate + S-Adenosyl-L-methionine <=> ATP + L-Methionine + H2O (R00177, EC 2.5.1.6). Catalysed by S-adenosylmethionine synthetase: Mpe_A3252.
  Cob(I)alamin => Cobamide coenzyme. ATP + Cob(I)alamin <=> Triphosphate + Cobamide coenzyme (R01492, EC 2.5.1.17). Catalysed by cob(I)alamin adenosyltransferase: Mpe_A3773, Mpe_B0543, Mpe_B0546; cob(I)alamin adenosyltransferase: btuR.
  3-(4-Hydroxyphenyl)pyruvate => Homogentisate. 3-(4-Hydroxyphenyl)pyruvate + Oxygen <=> Homogentisate + CO2 (R02521, EC 1.13.11.27). Catalysed by 4-hydroxyphenylpyruvate dioxygenase: Mpe_A0346.
  5,6,7,8-Tetrahydromethanopterin => Tetrahydrosarcinapterin. ATP + 5,6,7,8-Tetrahydromethanopterin + L-Glutamate <=> ADP + Orthophosphate + Tetrahydrosarcinapterin (R09594, EC 6.3.2.33). Catalysed by tetrahydromethanopterin:alpha-L-glutamate ligase: Mpe_A2610.
  L-Cysteine => [Enzyme]-S-sulfanylcysteine. [Enzyme]-cysteine + L-Cysteine <=> [Enzyme]-S-sulfanylcysteine + L-Alanine (R07460, EC 2.8.1.7). Catalysed by cysteine desulfurase: Mpe_A2262.
  Reduced FMN => Dimethylbenzimidazole. Reduced FMN + Oxygen <=> Dimethylbenzimidazole + D-Erythrose 4-phosphate + H2O (R09083, EC 1.13.11.79). Catalysed by 5,6-dimethylbenzimidazole synthase: cysG.
  7,8-Dihydromethanopterin => 5,6,7,8-Tetrahydromethanopterin. 5,6,7,8-Tetrahydromethanopterin + Acceptor <=> 7,8-Dihydromethanopterin + Reduced acceptor (R10802, EC 1.5.99.15). Catalysed by dihydromethanopterin reductase (acceptor): Mpe_A2615.
  7,8-Dihydrobiopterin => Tetrahydrobiopterin. Tetrahydrobiopterin + NADP+ <=> 7,8-Dihydrobiopterin + NADPH + H+ (R11765, EC 1.5.1.3). Catalysed by dihydrofolate reductase: Mpe_A2052, Mpe_B0221.
  THF-polyglutamate <=> THF-polyglutamate. ATP + THF-polyglutamate(n) + L-Glutamate <=> ADP + Orthophosphate + THF-polyglutamate(n+1) (R04241, EC 6.3.2.17). Catalysed by dihydrofolate synthase / folylpolyglutamate synthase: Mpe_A2154, Mpe_A3265.

This pathway is Biosynthesis of cofactors - Methylibium petroleiphilum.
KEGG pathway mpt01240

## Modules complete in this genome
  Riboflavin biosynthesis, plants and bacteria, GTP => riboflavin/FMN/FAD (M00125)
  Tetrahydrofolate biosynthesis, GTP => THF (M00126)
  Adenine ribonucleotide biosynthesis, IMP => ADP,ATP (M00049)
  Pyrimidine ribonucleotide biosynthesis, UMP => UDP/UTP,CDP/CTP (M00052)
  C1-unit interconversion, prokaryotes (M00140)
  NAD biosynthesis, aspartate => quinolinate => NAD (M00115)
  Glutathione biosynthesis, glutamate => glutathione (M00118)
  Pantothenate biosynthesis, valine/L-aspartate => pantothenate (M00119)
  Coenzyme A biosynthesis, pantothenate => CoA (M00120)
  Heme biosynthesis, plants and bacteria, glutamate => heme (M00121)
  Cobalamin biosynthesis, cobyrinate a,c-diamide => cobalamin (M00122)
  Biotin biosynthesis, pimeloyl-ACP/CoA => biotin (M00123)
  Lipoic acid biosynthesis, plants and bacteria, octanoyl-ACP => dihydrolipoyl-E2/H (M00881)
  Molybdenum cofactor biosynthesis, GTP => molybdenum cofactor (M00880)
